Path2Models BMID000000141078: Ether lipid metabolism
Organism: Sanguibacter keddieii (strain ATCC 51767 / DSM 10542 / NCFB 3025 / ST-74)
1 reaction and 1 gene.
The model assigns no subsystems; reactions are grouped by the KEGG pathway of their KEGG reaction, so a group may be only a fragment of its pathway. Arrows are two-way because the pipeline did not curate directions.

reaction | equation | compartment | EC | gene rule | PMID
MNXR59623_i: 1-Acyl-glycerone-3-phosphate:long-chain-alcohol O-3-phospho-2-oxopropanyltransferase | 1-acylglycerone 3-phosphate + fatty alcohol ⇌ Long-chain acid anion + O-alkylglycerone phosphate | intracellular | 2.5.1.26 | Sked_19490 | -